Propanoate metabolism in Clostridiaceae nov ERR2221345
Subsystem of AGORA2 Clostridiaceae nov ERR2221345, a genome-scale metabolic model of Clostridiaceae nov ERR2221345, version 2.01. It holds 3 reactions and 3 genes.

- 2-Oxobutanoate + Coenzyme A → Formate + Propanoyl-CoA in the cytosol. 2-Oxobutanoate formate lyase (EC 2.3.1.54), encoded by ERR2221345.contigs.RAST.CDS.145. MetaNetX MNXR3938.
- hydrogenphosphate + Propanoyl-CoA → Coenzyme A + Propanoyl phosphate in the cytosol. Phosphate acetyltransferase (EC 2.3.1.8), encoded by ERR2221345.contigs.RAST.CDS.2390. MetaNetX MNXR4501.
- ADP + Propanoyl phosphate ⇌ ATP + Propionate in the cytosol. Propionate kinase (EC 2.7.2.1), encoded by ERR2221345.contigs.RAST.CDS.2391. MetaNetX MNXR4375.

Genes: ERR2221345.contigs.RAST.CDS.145, ERR2221345.contigs.RAST.CDS.2391, ERR2221345.contigs.RAST.CDS.2390